One subsystem of Path2Models BMID000000140446, a genome-scale metabolic model of Anaeromyxobacter sp. (strain Fw109-5): 3 reactions and 7 genes.
The model assigns no subsystems; reactions are grouped by the KEGG pathway of their KEGG reaction, so a group may be only a fragment of its pathway. Arrows are two-way because the pipeline did not curate directions.

reaction | equation | compartment | EC | gene rule | PMID
(S)-3-Hydroxybutanoyl-CoA hydro-lyase | H2O + crotonoyl-CoA(4-) <=> (S)-3-hydroxybutanoyl-CoA(4-) | intracellular | 4.2.1.-, 4.2.1.116, 4.2.1.17, 4.2.1.55 | Anae109_4162 or Anae109_2135 or MetaCyc_GHMT_2151_MONOMER or MetaCyc_GHMT_2181_MONOMER or MetaCyc_GHMT_3910_MONOMER | -
Benzoyl phosphate phosphohydrolase | H2O + Benzoyl phosphate <=> 2 H(+) + benzoate + phosphate | intracellular | 3.6.1.7 | Anae109_0736 | -
Acylamide aminohydrolase | H2O + benzamide <=> NH4(+) + benzoate | intracellular | 3.5.1.13, 3.5.1.4, 3.5.5.1 | Anae109_3242 | -

Genes: Anae109_4162, Anae109_2135, MetaCyc_GHMT_2151_MONOMER, MetaCyc_GHMT_2181_MONOMER, MetaCyc_GHMT_3910_MONOMER, Anae109_0736, Anae109_3242

Subsystem: Aminobenzoate degradation